Transport [c, g] in Saccharomyces cerevisiae S288C
Subsystem of Model Exported from COBRA Toolbox (hongzhonglu/yeast_GEM_multi_omics_analysis), a genome-scale metabolic model of Saccharomyces cerevisiae S288C. It holds 16 reactions and 4 genes.

reaction | equation | compartment | EC | gene rule | PMID
GDP-mannose antiport | GDP-alpha-D-mannose (s_0743) + GMP (s_0783) → GDP-alpha-D-mannose (s_0744) + GMP (s_0782) | cytoplasm | - | VRG4 [YGL225W] | -
GDP-alpha-D-mannose transport | GDP-alpha-D-mannose (s_0743) ⇌ GDP-alpha-D-mannose (s_0744) | cytoplasm | - | VRG4 [YGL225W] | -
UDPgalactose transport | UDP-D-galactose (s_1541) → UDP-D-galactose (s_1542) | cytoplasm | - | HUT1 [YPL244C] | -
GDP transport | GDP (s_0740) ⇌ GDP (s_0739) | cytoplasm | - | - | -
H+ diffusion | H+ (s_0794) ⇌ H+ (s_0797) | cytoplasm | - | - | -
water diffusion | H2O (s_0803) ⇌ H2O (s_0806) | cytoplasm | - | - | -
ceramide transport | ceramide backbone (s_3721) → ceramide backbone (s_3722) | cytoplasm | - | - | -
inositol phosphomannosylinositol phosphoceramide transport | inositol phosphomannosylinositol phosphoceramide backbone (s_0859) → inositol phosphomannosylinositol phosphoceramide backbone (s_3723) | cytoplasm | - | - | -
inositol-P-ceramide transport | inositol-P-ceramide backbone (s_0892) → inositol-P-ceramide backbone (s_3724) | cytoplasm | - | - | -
mannosylinositol phosphorylceramide transport | mannosylinositol phosphorylceramide backbone (s_1114) → mannosylinositol phosphorylceramide backbone (s_3725) | cytoplasm | - | - | -
Calcium-transporting ATPase 2 (EC 3.6.3.8) (Golgi Ca(2+)-ATPase) | H2O + Ca(2+) + ATP → H+ + phosphate + Ca(2+) + ADP | cytoplasm | - | PMR1 [YGL167C] | -
Anion/proton exchange transporter GEF1 (CLC protein GEF1) (ClC-A) (ClC-Y1) (Voltage-gated chloride channel) [Cleaved into: GEF1 N-terminal; GEF1 C-terminal] | chloride (s_3926) ⇌ chloride (s_3778) | cytoplasm | - | GEF1 [YJR040W] | -
phosphate transport | phosphate (s_1322) ⇌ phosphate (s_1325) | cytoplasm | - | - | -
UDP transport | UDP (s_1538) ⇌ UDP (s_1539) | cytoplasm | - | - | -
UMP transport | UMP (s_1545) ⇌ UMP (s_1546) | cytoplasm | - | - | -
UDP-N-acetyl-alpha-D-glucosamine transport | UDP-N-acetyl-alpha-D-glucosamine (s_1544) ⇌ UDP-N-acetyl-alpha-D-glucosamine (s_4025) | cytoplasm | - | - | -

Genes: VRG4, HUT1, PMR1, GEF1